One subsystem of AGORA2 Escherichia coli B str REL606, a genome-scale metabolic model of Escherichia coli B str REL606, version 2.01: 13 reactions and 13 genes.

reaction | equation | compartment | EC | gene rule | PMID
adenylsuccinate lyase | N6-(1,2-Dicarboxyethyl)-AMP <=> AMP + Fumarate | cytosol | 4.3.2.2 | (WP_000423729.1 or ECB_RS05985) or (ECB_RS05985 or WP_000423729.1) | -
adenylosuccinate lyase | (S)-2-[5-Amino-1-(5-phospho-D-ribosyl)imidazole-4-carboxamido]succinate <=> 5-Amino-1-(5-Phospho-D-ribosyl)imidazole-4-carboxamide + Fumarate | cytosol | 4.3.2.2 | (ECB_RS05985 or WP_000423729.1) or (ECB_RS05985 or WP_000423729.1) | -
Phosphoribosylaminoimidazolecarboxamide Formyltransferase | 10-Formyltetrahydrofolate + 5-Amino-1-(5-Phospho-D-ribosyl)imidazole-4-carboxamide <=> 5-Formamido-1-(5-phospho-D-ribosyl)imidazole-4-carboxamide + 5,6,7,8-Tetrahydrofolate | cytosol | 2.1.2.3 | 413997.3.4082_12.peg | -
IMP Cyclohydrolase | Water + IMP <=> 5-Formamido-1-(5-phospho-D-ribosyl)imidazole-4-carboxamide | cytosol | 2.1.2.3, 3.5.4.10 | 413997.3.4082_12.peg | -
Glutamine Phosphoribosyldiphosphate Amidotransferase | L-glutamine + Water + 5-Phospho-alpha-D-ribose 1-diphosphate => L-glutamate + Diphosphate + 5-Phospho-beta-D-ribosylamine | cytosol | 2.4.2.14 | 413997.3.2337.peg | -
phosphoribosylglycinamide synthetase | ATP + Glycine + 5-Phospho-beta-D-ribosylamine => ADP + N1-(5-Phospho-D-ribosyl)glycinamide + proton + hydrogenphosphate | cytosol | 6.3.4.13 | 413997.3.4081.peg | -
phosphoribosylglycinamide formyltransferase, irreversible | 10-Formyltetrahydrofolate + N1-(5-Phospho-D-ribosyl)glycinamide => N2-Formyl-N1-(5-phospho-D-ribosyl)glycinamide + proton + 5,6,7,8-Tetrahydrofolate | cytosol | 2.1.2.2 | 413997.3.1905_4.peg or 413997.3.2506_3.peg | -
Phosphoribosylformylglycinamidine Synthase | ATP + N2-Formyl-N1-(5-phospho-D-ribosyl)glycinamide + L-glutamine + Water => ADP + 2-(Formamido)-N1-(5-phospho-D-ribosyl)acetamidine + L-glutamate + proton + hydrogenphosphate | cytosol | 6.3.5.3 | 413997.3.2568_5_6.peg or 413997.3.2568_5_6.peg | -
phosphoribosylaminoimidazole synthase | ATP + 2-(Formamido)-N1-(5-phospho-D-ribosyl)acetamidine => ADP + 5-amino-1-(5-phospho-D-ribosyl)imidazole + 2 proton + hydrogenphosphate | cytosol | 6.3.3.1 | 413997.3.2505_8.peg | -
Phosphoribosylaminoimidazole carboxylase | 5-amino-1-(5-phospho-D-ribosyl)imidazole + ATP + Bicarbonate => 5-amino-1-(5-phospho-D-ribosyl)imidazole-4-carboxylate + ADP + proton + hydrogenphosphate | cytosol | 4.1.1.21 | 413997.3.504_9.peg | -
phosphoribosylaminoimidazolesuccinocarboxamide synthase | 5-amino-1-(5-phospho-D-ribosyl)imidazole-4-carboxylate + L-aspartate + ATP => (S)-2-[5-Amino-1-(5-phospho-D-ribosyl)imidazole-4-carboxamido]succinate + ADP + proton + hydrogenphosphate | cytosol | 6.3.2.6 | 413997.3.2478_10.peg | -
GAR transformylase-T | ATP + Formate + N1-(5-Phospho-D-ribosyl)glycinamide => ADP + N2-Formyl-N1-(5-phospho-D-ribosyl)glycinamide + proton + hydrogenphosphate | cytosol | 2.1.2.- | ECB_RS09625 | -
Insosine Kinase | ATP + Inosine => ADP + proton + IMP | cytosol | 2.7.1.73 | ECB_RS02240 | -

Subsystem: Purine synthesis